beta-Lactam resistance - Coxiella burnetii RSA 493
KEGG pathway cbu01501
Organism: Coxiella burnetii RSA 493 (Prokaryotes > Bacteria > other Gammaproteobacteria > Coxiella)
Projected from a reference pathway through KEGG orthologs, so not all of it need apply to this organism.
Class: Human Diseases > Drug resistance: antimicrobial

## Interactions and regulation (reference wiring, genes placed by orthology)
  Key: -> activation, -| inhibition, => induced expression, =| repressed expression, --- binding, -+- dissociation, ..> indirect effect, -/- lost interaction, ... state change.
  beta-Lactam antibiotics -| ponA; pbpA; ftsI; the complex of CBU_1093 [acrB]/CBU_0753 [acrB]/CBU_0804 [acrB] + CBU_0803 [acrA]/CBU_1094 [acrA] + CBU_0056 [tolC]/CBU_1811 [tolC]
  beta-Lactam antibiotics -> ampG (indirect effect)
  ampG -> nagZ (indirect effect)

## Genes
  ampG (CBU_0195): muropeptide transporter [K08218]
  nagZ (CBU_1077): anhydromuramoyl-peptide exo-beta-N-acetylglucosaminidase [K01207; EC 3.2.1.52]
  CBU_0803: acriflavin resistance protein [K03585]
  CBU_1094: acriflavin resistance protein [K03585]
  CBU_1093: acriflavin resistance membrane protein [K18138]
  CBU_0753: acriflavin resistance membrane protein [K18138]
  CBU_0804: acriflavin resistance membrane protein [K18138]
  CBU_0056: type I secretion outer membrane protein [K12340]
  CBU_1811: type I secretion outer membrane protein [K12340]
  ponA (CBU_1887): multimodular transpeptidase-transglycosylase PBP 1A [K05366; EC 2.4.99.28, 3.4.16.4]
  pbpA (CBU_0550): cell elongation specific D,D-transpeptidase [K05515; EC 3.4.16.4]
  ftsI (CBU_0118): cell division protein [K03587; EC 3.4.16.4]
